One subsystem of 400946.13 (emmamglass/ProbioticsAndWomensHealth), a genome-scale metabolic model of Wohlfahrtiimonas chitiniclastica: 19 reactions and 24 genes.
The model file names no subsystems; reactions are grouped by the subsystem or pathway that their identifiers have in BiGG, VMH, KEGG or MetaCyc, so a group may be only a fragment of its pathway.
Gene identifiers with a prefix, such as hgn:E6W36_08880, appear to be sequence matches in KEGG and can belong to other species.

- 2-Oxosuccinamate + H2O ⇌ NH3 + Oxaloacetate in the cytosol. 2-Oxosuccinamate amidohydrolase (EC 3.5.1.-, 3.5.1.3), encoded by hgn:E6W36_08880.
- 2-Oxoglutaramate + H2O ⇌ NH3 + 2-Oxoglutarate in the cytosol. 2-Oxoglutaramate amidohydrolase (EC 3.5.1.-, 3.5.1.111, 3.5.1.3), encoded by hgn:E6W36_08880.
- H2O + NAD + L-Glutamate ⇌ NADH + NH3 + 2-Oxoglutarate + H+ in the cytosol. L-Glutamate:NAD+ oxidoreductase (deaminating) (EC 1.4.1.2, 1.4.1.3, 1.4.1.4), encoded by hsd:SD1D_0422.
- GABA + 2-Oxoglutarate ⇌ 4-Oxobutanoate + L-Glutamate in the cytosol. Gaba Transaminase (EC 2.6.1.19), encoded by ocn:CUC15_15910 or apak:AP3564_00345 or ofo:BRW83_0694 or pcp:JM49_06290.
- ATP + NH3 + L-Glutamate → ADP + Phosphate + L-Glutamine + H+ in the cytosol. Glutamate-Ammonia Ligase (EC 6.3.1.2), encoded by chj:NCTC10426_00349.
- H2O + L-Glutamine → NH3 + L-Glutamate in the cytosol. GLUN (EC 3.5.1.2, 3.5.1.38, 6.3.5.4), encoded by nbl:GJV52_04025 or haxi:HAALTHF_04080n or nci:NCTC10296_00236.
- 2-Oxoglutarate + L-Alanine ⇌ Pyruvate + L-Glutamate in the cytosol. ALT (EC 2.6.1.2), encoded by snn:EWH46_07785.
- NADP + 2 L-Glutamate ⇌ NADPH + 2-Oxoglutarate + L-Glutamine + H+ in the cytosol. GOGAT (EC 1.4.1.13), encoded by pgb:H744_2c2514 or cex:CSE_04160.
- H2O + NADP + L-Glutamate ⇌ NADPH + NH3 + 2-Oxoglutarate + H+ in the cytosol. Glutamate Dehydrogenase 2 (EC 1.4.1.3, 1.4.1.4), encoded by pgb:H744_2c2514 or cex:CSE_04160.
- H2O + ATP + L-Aspartate + L-Glutamine → L-Asparagine + PPi + AMP + L-Glutamate + 2 H+ in the cytosol. AS (EC 6.3.5.4), encoded by aprs:BI364_03870.
- L-Glutamate + H+ → CO2 + GABA in the cytosol. GLUDC (EC 4.1.1.15), encoded by orb:IPMB12_04385.
- L-Glutamine + D-fructose-6-phosphate ⇌ L-Glutamate + D-Glucosamine phosphate in the cytosol. Glucosamine--Fructose-6-Phosphate Aminotransferase (Isomerizing) (EC 2.6.1.16), encoded by phau:PH4a_06870 or sten:CCR98_17775.
- 2 H2O + NADP + 1-Pyrroline-5-carboxylate ⇌ NADPH + L-Glutamate + H+ in the cytosol. (S)-1-Pyrroline-5-Carboxylate:Nadp+ Oxidoreductase (EC 1.5.1.12), no gene assigned.
- H2O + L-Asparagine → NH3 + L-Aspartate in the cytosol. ASNN (EC 3.5.1.1, 3.5.1.38), encoded by para:BTO02_12850.
- Citrulline + ATP + L-Aspartate → PPi + AMP + 2 H+ + L-Argininosuccinate in the cytosol. ARGSS (EC 6.3.4.5), encoded by oai:OLEAN_C27150.
- L-Argininosuccinate ⇌ L-Arginine + Fumarate in the cytosol. 2-(Nomega-L-arginino)succinate arginine-lyase (fumarate-forming) (EC 4.3.2.1), encoded by tol:TOL_3678.
- L-Aspartate ⇌ NH3 + Fumarate in the cytosol. L-Aspartate ammonia-lyase (EC 3.5.1.38, 4.3.1.1), encoded by hpaa:E5Q53_01720.
- H2O + NADP + 4-Oxobutanoate ⇌ NADPH + Succinate + 2 H+ in the cytosol. Succinate-Semialdehyde Dehydrogenase (Nad(P)+) (EC 1.2.1.16, 1.2.1.79), encoded by tci:A7K98_12485 or bfd:NCTC4823_03126 or hhd:HBHAL_2394.
- H2O + NAD + 4-Oxobutanoate ⇌ NADH + Succinate + 2 H+ in the cytosol. Succinate-semialdehyde dehydrogenase (EC 1.2.1.16, 1.2.1.24), encoded by tci:A7K98_12485 or bfd:NCTC4823_03126 or hhd:HBHAL_2394.

Genes: tol:TOL_3678, nbl:GJV52_04025, haxi:HAALTHF_04080n, nci:NCTC10296_00236, aprs:BI364_03870, hsd:SD1D_0422, chj:NCTC10426_00349, ocn:CUC15_15910, apak:AP3564_00345, ofo:BRW83_0694, pcp:JM49_06290, snn:EWH46_07785, tci:A7K98_12485, bfd:NCTC4823_03126, hhd:HBHAL_2394, oai:OLEAN_C27150, pgb:H744_2c2514, cex:CSE_04160, hpaa:E5Q53_01720, para:BTO02_12850, orb:IPMB12_04385, phau:PH4a_06870, sten:CCR98_17775, hgn:E6W36_08880

Subsystem: Alanine, aspartate and glutamate metabolism